Citric acid cycle in Streptococcus lutetiensis 033
Subsystem of AGORA 1.03 Streptococcus lutetiensis 033, a genome-scale metabolic model of Streptococcus lutetiensis 033. It holds 12 reactions and 10 genes.

reaction | equation | compartment | EC | gene rule | PMID
ACONT: Aconitase | Citrate ⇌ Isocitrate | cytosol | 4.2.1.3 | unknown genes and g.206799.CDS.607 | -
ACONTb: aconitase (half-reaction B, Isocitrate hydro-lyase) | cis-Aconitate + H2O ⇌ Isocitrate | cytosol | 4.2.1.3 | g.206799.CDS.607 and unknown gene | -
ACONTa: aconitase (half-reaction A, Citrate hydro-lyase) | Citrate ⇌ cis-Aconitate + H2O | cytosol | 4.2.1.3 | g.206799.CDS.607 and unknown gene | -
ME1: malic enzyme (NAD) | (S)-malate(2-) + NAD+ → CO2 + NADH + pyruvate | cytosol | 1.1.1.38, 1.1.1.39 | g.206799.CDS.1601 | -
OAASr: Oxaloacetate synthase, reversible | Citrate + CoA + H+ ⇌ Acetyl-CoA + H2O + Oxaloacetate | cytosol | - | g.206799.CDS.448 or g.206799.CDS.846 | -
OAACLi: ITP oxaloacetate carboxy lyase adding ITP phosphoenolpyruvate forming, irreversible | ITP(3-) + Oxaloacetate → CO2 + IDP(3-) + Phosphoenolpyruvate | cytosol | - | g.206799.CDS.1052 | -
PPCK: phosphoenolpyruvate carboxykinase | ATP + Oxaloacetate → ADP + CO2 + Phosphoenolpyruvate | cytosol | 4.1.1.49 | g.206799.CDS.233 | -
FRD2: fumarate reductase | Fumarate + Menaquinol 8 → Menaquinone 8 + Succinate | cytosol | - | unknown gene and (g.206799.CDS.1267 or g.206799.CDS.1116 or g.206799.CDS.1048 or g.206799.CDS.1162) and unknown genes | -
SUCD1: succinate dehydrogenase | FAD + Succinate ⇌ FADH2 + Fumarate | cytosol | 1.3.5.1 | g.206799.CDS.1048 or g.206799.CDS.1162 or g.206799.CDS.1267 or g.206799.CDS.1116 | -
FRD3: fumarate reductase | 2-Demethylmenaquinol 8 + Fumarate → 2-Demethylmenaquinone 8 + Succinate | cytosol | 1.3.99.1 | unknown genes and (g.206799.CDS.1048 or g.206799.CDS.1162 or g.206799.CDS.1267 or g.206799.CDS.1116) | -
SUCDi: succinate dehydrogenase (irreversible) | Ubiquinone-8 + Succinate → Fumarate + Ubiquinol-8 | cytosol | - | unknown genes and (g.206799.CDS.1116 or g.206799.CDS.1267 or g.206799.CDS.1162 or g.206799.CDS.1048) and unknown gene | -
FRD7: fumarate reductase | Fumarate + Ubiquinol-8 → Ubiquinone-8 + Succinate | cytosol | - | - | -